CoA synthesis in Homo sapiens
Subsystem of blankName (saracardoso/Metabolic_Models), a genome-scale metabolic model of Homo sapiens. It holds 3 reactions and 1 gene.

1. Pyrophasphatase (Dephospho Coenzyme A, Extracellular)
   H2O + dephospho-CoA => AMP + 2 H+ + phosphopantetheine  (extracellular) Closed in the default model.

2. Phosphatase, Extracellular
   H2O + phosphopantetheine => Pi + pantetheine  (extracellular) Closed in the default model.

3. Phosphopantothenate-Cysteine Ligase, EC 3.1.3.4
   ATP + cysteine + D-4-phosphopantothenate => (R)-4-phosphopantothenoyl-cysteine + AMP + H+ + PPi  (cytosol)
   Genes: PPCS Closed in the default model.